Primary bile acid biosynthesis in Microcystis aeruginosa PCC 7941
Subsystem of Microcystis_aeruginosa_PCC_7941_net_KBase_model (jackmeersman/ComputationalBiologyResearch), a genome-scale metabolic model of Microcystis aeruginosa PCC 7941. It holds 4 reactions and 3 genes.
The model file names no subsystems; reactions are grouped by the subsystem or pathway that their identifiers have in BiGG, VMH, KEGG or MetaCyc, so a group may be only a fragment of its pathway.

reaction | equation | compartment | EC | gene rule | PMID
rxn02796_c0: chenodeoxycholoyltaurine amidohydrolase | H2O + Taurochenodeoxycholate <-> Taurine + Chenodiol | cytosol_0 | 3.5.1.24, 3.5.1.74 | kb|g.26112.CDS.3776 or kb|g.26112.CDS.1586 or kb|g.26112.CDS.3195 | -
rxn02015_c0: Taurocholate amidohydrolase | H2O + Taurocholate <-> Taurine + Cholate | cytosol_0 | 3.5.1.24 | kb|g.26112.CDS.3776 or kb|g.26112.CDS.1586 or kb|g.26112.CDS.3195 | -
rxn04068_c0: Glycocholate amidohydrolase | H2O + Glycocholate <-> Glycine + Cholate | cytosol_0 | 3.5.1.24 | kb|g.26112.CDS.3776 or kb|g.26112.CDS.1586 or kb|g.26112.CDS.3195 | -
rxn02795_c0: Glycochenodeoxycholate amidohydrolase | H2O + Glycochenodeoxycholate <-> Glycine + Chenodiol | cytosol_0 | 3.5.1.24 | kb|g.26112.CDS.3195 or kb|g.26112.CDS.3776 or kb|g.26112.CDS.1586 | -